795 (SBRG/Pseudomonas_putida_GEMs): Propanoate metabolism
Organism: an organism or community that the file does not name
4 reactions and 3 genes.
The model file names no subsystems; reactions are grouped by the subsystem or pathway that their identifiers have in BiGG, VMH, KEGG or MetaCyc, so a group may be only a fragment of its pathway.

1. S Methylmalonate semialdehydeNAD oxidoreductase CoA propanoylating (MMTSAO), EC 1.2.1.27
   CoA + (S)-Methylmalonate semialdehyde + NAD+ => CO2 + NADH + Propanoyl-CoA  (cytosol)
   Genes: PP_4667

2. 2 HydroxybutyrateNAD oxidoreductase (2HBO), EC 1.1.1.27
   2 Hydroxybutyrate + NAD+ <=> 2-Oxobutanoate + H+ + NADH  (cytosol)

3. 3-hydroxypropionate dehydrogenase (3HPPD), EC 1.1.1.59
   3-Hydroxypropanoate + NAD+ => H+ + Malonate semialdehyde + NADH  (cytosol)
   Genes: 31800_02461

4. acetyl CoA synthase propionate (ACS2), EC 6.2.1.1
   ATP + CoA + Propionate (n-C3:0) => AMP + Propanoyl-CoA + Diphosphate  (cytosol)
   Genes: prpE

Genes: PP_4667, 31800_02461, prpE